Galactose metabolism in Staphylococcus aureus M0964
Subsystem of AGORA2 Staphylococcus aureus M0964, a genome-scale metabolic model of Staphylococcus aureus M0964, version 2.01. It holds 9 reactions and 6 genes.

- H2O + Lactose 6-phosphate <=> 6-Phospho-D-galactose + D-glucose in the cytosol. 6-phospho-beta-galactosidase (EC 3.2.1.85), no gene assigned.
- H2O + Lactose 6-phosphate <=> 6-Phospho-D-galactose + beta D-glucose in the cytosol. 6-phospho-beta-galactosidase (EC 3.2.1.85), encoded by WUM_RS14805.
- 6-Phospho-D-galactose <=> D-Tagatose 6-phosphate in the cytosol. galactose-6-phosphate isomerase (EC 5.3.1.26), no gene assigned.
- Galactitol 1-phosphate + NAD+ <=> H+ + NADH + D-Tagatose 6-phosphate in the cytosol. Galactitol-1-phosphate dehydrogenase (EC 1.1.1.251), encoded by WUM_RS05015.
- ATP + D-Galactose => ADP + D-galactopyranose 1-phosphate + H+ in the cytosol. Galactokinase (EC 2.7.1.6), no gene assigned.
- D-galactopyranose 1-phosphate + UDPglucose <=> D-Glucose 1-phosphate + UDP-D-galactose(2-) in the cytosol. UDPglucose-Hexose-1-Phosphate Uridylyltransferase (EC 2.7.7.12), no gene assigned.
- D-Glucose 1-phosphate + H+ + UTP <=> Diphosphate + UDPglucose in the cytosol. UTP-Glucose-1-Phosphate Uridylyltransferase (EC 2.7.7.9), encoded by WUM_RS16300.
- UDPglucose <=> UDP-D-galactose(2-) in the cytosol. UDPglucose 4-Epimerase (EC 5.1.3.2), encoded by WUM_RS04420 or WUM_RS04595.
- D-Tagatose 1,6-biphosphate <=> Dihydroxyacetone phosphate + Glyceraldehyde 3-phosphate in the cytosol. Tagatose-bisphosphate aldolase (EC 4.1.2.40), encoded by WUM_RS14820.